One subsystem of bin37.fa_assembly.RAST.mdl (vicru93/Community-scale-metabolic-modelling-in-AD), a genome-scale metabolic model of an organism or community that the file does not name: 7 reactions and 2 genes.
The model file names no subsystems; reactions are grouped by the subsystem or pathway that their identifiers have in BiGG, VMH, KEGG or MetaCyc, so a group may be only a fragment of its pathway.

reaction | equation | compartment | EC | gene rule | PMID
Hexanoyl-CoA:acetyl-CoA C-acyltransferase | CoA + 3-Oxooctanoyl-CoA => Acetyl-CoA + Hexanoyl-CoA | cytosol | 2.3.1.16 | bin37.fa_assembly.RAST.CDS.486 and bin37.fa_assembly.RAST.CDS.1489 | -
butanoyl-CoA:acetyl-CoA C-butanoyltransferase | Acetyl-CoA + Butyryl-CoA <=> CoA + 3-Oxohexanoyl-CoA | cytosol | 2.3.1.9, 2.3.1.16 | (bin37.fa_assembly.RAST.CDS.486 and bin37.fa_assembly.RAST.CDS.1489) or (bin37.fa_assembly.RAST.CDS.486 and bin37.fa_assembly.RAST.CDS.1489) | -
Octanoyl-CoA:acetyl-CoA C-acyltransferase | CoA + 3-Oxodecanoyl-CoA => Acetyl-CoA + Octanoyl-CoA | cytosol | 2.3.1.16 | bin37.fa_assembly.RAST.CDS.486 and bin37.fa_assembly.RAST.CDS.1489 | -
myristoyl-CoA:acetylCoA C-myristoyltransferase | CoA + 3-Oxopalmitoyl-CoA => Acetyl-CoA + Myristoyl-CoA | cytosol | 2.3.1.16, 2.3.1.155 | bin37.fa_assembly.RAST.CDS.486 and bin37.fa_assembly.RAST.CDS.1489 | -
Decanoyl-CoA:acetyl-CoA C-acyltransferase | CoA + 3-Oxododecanoyl-CoA => Acetyl-CoA + Decanoyl-CoA | cytosol | 2.3.1.16 | bin37.fa_assembly.RAST.CDS.486 and bin37.fa_assembly.RAST.CDS.1489 | -
Lauroyl-CoA:acetyl-CoA C-acyltransferase | CoA + 3-Oxotetradecanoyl-CoA => Acetyl-CoA + Lauroyl-CoA | cytosol | 2.3.1.16 | bin37.fa_assembly.RAST.CDS.486 and bin37.fa_assembly.RAST.CDS.1489 | -
fatty-acyl-CoA synthase (n-C18:0CoA) | 2 NADPH + 3 H+ + Malonyl-CoA + Palmitoyl-CoA => H2O + 2 NADP + CoA + CO2 + strcoa | cytosol | - | - | -

Genes: bin37.fa_assembly.RAST.CDS.486, bin37.fa_assembly.RAST.CDS.1489

Subsystem: Fatty acid elongation